One subsystem of GCA_000024945.1 (dienerlab/2026_strain_course), a genome-scale metabolic model of an organism or community that the file does not name: 4 reactions and 6 genes.

reaction | equation | compartment | EC | gene rule | PMID
(R)-Methylmalonyl-CoA CoA-carbonylmutase | L-methylmalonyl-CoA ⇌ Succinyl-CoA | cytosol | 5.4.99.2 | CP001820_1_1764 and CP001820_1_1765 | -
Propanoyl-CoA: succinate CoA-transferase | Succinate + Propionyl-CoA ⇌ Succinyl-CoA + Propionate | cytosol | 2.8.3.27 | CP001820_1_1250 | -
Methylmalonyl-CoA carboxy-lyase | Methylmalonyl-CoA → CO2 + Propionyl-CoA | cytosol | 4.1.1.9 | (CP001820_1_1241 and CP001820_1_1245) or CP001820_1_704 | -
methylmalonyl-CoA carboxy-lyase | H+ + L-methylmalonyl-CoA → CO2 + Propionyl-CoA | cytosol | 4.1.1.9 | (CP001820_1_1241 and CP001820_1_1245) or CP001820_1_704 | -

Subsystem: conversion of succinate to propanoate